D-Glutamine and D-glutamate metabolism in Cruoricaptor ignavus
Subsystem of 1118202.5 (emmamglass/ProbioticsAndWomensHealth), a genome-scale metabolic model of Cruoricaptor ignavus. It holds 3 reactions and 4 genes.
The model file names no subsystems; reactions are grouped by the subsystem or pathway that their identifiers have in BiGG, VMH, KEGG or MetaCyc, so a group may be only a fragment of its pathway.
The model names genes by KEGG entries, such as cjt:EG359_18365. These are probably homologs, not this organism's own genes.

reaction | equation | compartment | EC | gene rule | PMID
rxn00193_c: Glutamate Racemase | L-Glutamate <=> D-Glutamate | cytosol | 5.1.1.3 | cjt:EG359_18365 | -
rxn02008_c: UDP-N-acetylmuramoyl-L-alanine:D-glutamate ligase(ADP-forming) | UDP-N-acetylmuramoyl-L-alanine + ATP + D-Glutamate => UDP-N-acetylmuramoyl-L-alanyl-D-glutamate + ADP + Phosphate + H+ | cytosol | 6.3.2.9 | cih:ATE47_17395 | -
rxn02286_c: UDP-N-acetylmuramate:L-alanine ligase (ADP-forming) | ATP + L-Alanine + UDP-MurNAc => UDP-N-acetylmuramoyl-L-alanine + ADP + Phosphate + H+ | cytosol | 6.3.2.8 | csha:EG350_19595 or sul:SYO3AOP1_1214 | -